Pentose and glucuronate interconversions in Staphylococcus aureus A9719
Subsystem of AGORA2 Staphylococcus aureus A9719, a genome-scale metabolic model of Staphylococcus aureus A9719, version 2.01. It holds 3 reactions and 3 genes.

reaction | equation | compartment | EC | gene rule | PMID
L-arabinitol:NADP oxidoreductase | L-arabinitol + NADP+ <=> L-arabinose + H+ + NADPH | cytosol | 1.1.1.21 | SAMG_RS15740 or SAMG_RS11410 | -
L-ribulose-5-phosphate 3-epimerase | L-Ribulose 5-phosphate <=> L-Xylulose 5-phosphate | cytosol | 5.1.3.22, 5.-.-.- | 553588.3.24_38.peg | -
UDPglucoseNAD+ oxidoreductase | H2O + 2 NAD+ + UDPglucose <=> 3 H+ + 2 NADH + UDP-D-glucuronate | cytosol | 1.1.1.22 | - | -